test (arendma/Crekapp), a genome-scale metabolic model of an organism or community that the file does not name: subsystems with one or two reactions

ATP maintenance
- ATP + H2O → ADP + H+ + Phosphate in the cytosol. Non-growth associated ATP maintenance, no gene assigned.

Pentose and glucuronate interconversions
- D-Glucuronate 1-phosphate + UTP → Diphosphate + UDP-D-glucuronate in the cytosol. UTP:1-phospho-alpha-D-glucuronate uridylyltransferase (EC 2.7.7.44), encoded by A0A2K3CY14.
- ATP + D-Xylulose + 1.6633e-07 prot_A0A2K3DJ20 → ADP + H+ + D-Xylulose 5-phosphate in the cytosol. ATP:D-xylulose 5-phosphotransferase (No1), encoded by A0A2K3DJ20.

Protein synthesis
- L-Asparagine → protein-linked asparagine residue (N-glycosylation site) + H2O in the cytosol. incorporation of asn-L residue into a protein, no gene assigned.

Spectral decomposition
- photon (380 to 750 nm, visible spectrum) [extra-organism] → 0.220794 photon (608 to 666 nm, orange/red) [chloroplast] + 0.638343 photon (659 to 684 nm, red) [thylakoid Lumen] + 0.733622 photon (662 to 691 nm, red) [thylakoid Lumen]. spectral decomposition of design growth, no gene assigned.

Tryptophan metabolism
- O2 + L-Tryptophan → L-Formylkynurenine in the cytosol. L-tryptophan:oxygen 2,3-oxidoreductase (decyclizing) (EC 1.13.11.52), encoded by A0A2K3CPH4 or A0A2K3CPL0 or A0A2K3CPS1.

Biomass
- 0.0370622 Acetate [cytosol] + 0.000504182 alpha-Carotene [chloroplast] + 0.866035 L-Alanyl-tRNA(Ala) [cytosol] + 0.000100836 Antheraxanthin [thylakoid Lumen] + 0.262071 L-Arabinose [cytosol] + 0.47517 L-Arginyl-tRNA(Arg) [cytosol] + 0.214593 L-Asparaginyl-tRNA(Asn) [cytosol] + 0.214593 L-Aspartyl-tRNA(Asp) [cytosol] + 0.001185 2'-O-all-cis-5,9,12,15-octadecatetraenoyl-sulfoquinovosyldiacylglycerol (2'-18:4(5,9,12,15)/18:1(11Z)/16:0) [cytosol] + 0.001185 2'-O-all-cis-5,9,12,15-octadecatetraenoyl-sulfoquinovosyldiacylglycerol (2'-18:4(5,9,12,15)/18:1(9Z)/16:0) [cytosol] + 0.00118721 2'-O-all-cis-5,9,12,15-octadecatetraenoyl-sulfoquinovosyldiacylglycerol (2'-18:4(5,9,12,15)/18:2(9Z,12Z)/16:0) [cytosol] + 0.00118944 2'-O-all-cis-5,9,12,15-octadecatetraenoyl-sulfoquinovosyldiacylglycerol (2'-18:4(5,9,12,15)/18:3(9Z,12Z,15Z)/16:0) [cytosol] + 0.00118279 2'-O-all-cis-5,9,12-octadecatrienoyl-sulfoquinovosyldiacylglycerol (2'-18:3(5,9,12)/18:1(11Z)/16:0) [cytosol] + 0.00118279 2'-O-all-cis-5,9,12-octadecatrienoyl-sulfoquinovosyldiacylglycerol (2'-18:3(5,9,12)/18:1(9Z)/16:0) [cytosol] + 0.001185 2'-O-all-cis-5,9,12-octadecatrienoyl-sulfoquinovosyldiacylglycerol (2'-18:3(5,9,12)/18:2(9Z,12Z)/16:0) [cytosol] + 0.00118722 2'-O-all-cis-5,9,12-octadecatrienoyl-sulfoquinovosyldiacylglycerol (2'-18:3(5,9,12)/18:3(9Z,12Z,15Z)/16:0) [cytosol] + 92.4316 ATP [cytosol] + 2e-06 Biotin [cytosol] + 0.0252635 Butyrate (n-C4:0) [cytosol] + 0.00141171 beta-Carotene [thylakoid Lumen] + 0.0100836 Chlorophyll a [thylakoid Lumen] + 0.0165469 Chlorophyll b [thylakoid Lumen] + 0.0563843 CTP [cytosol] + 0.00766403 L-Cysteinyl-tRNA(Cys) [cytosol] + 0.00122008 dATP [cytosol] + 0.00217815 dCTP [cytosol] + 0.0017281 Digalactosyldiacylglycerol (1-(9Z)-octadecenoyl,2-hexadecanoyl, 18:1(9Z)/16:0) [chloroplast] + 0.000299752 Digalactosyldiacylglycerol (1-(9Z)-octadecenoyl,2-(7Z)-hexadecenoyl, 18:1(9Z)/16:1(7Z)) [chloroplast] + 0.000299752 Digalactosyldiacylglycerol (1-(9Z)-octadecenoyl,2-(9Z)-hexadecenoyl, 18:1(9Z)/16:1(9Z)) [chloroplast] + 0.000400552 Digalactosyldiacylglycerol (1-(9Z)-octadecenoyl,2-(7Z,10Z)-hexadecadienoyl, 18:1(9Z)/16:2(7Z,10Z)) [chloroplast] + 0.000200717 Digalactosyldiacylglycerol (1-(9Z)-octadecenoyl,2-(4Z,7Z,10Z)-hexadecatrienoyl, 18:1(9Z)/16:3(4Z,7Z,10Z)) [chloroplast] + 0.000200717 Digalactosyldiacylglycerol (1-(9Z)-octadecenoyl,2-(7Z,10Z,13Z)-hexadecatrienoyl, 18:1(9Z)/16:3(7Z,10Z,13Z)) [chloroplast] + 0.00333054 Digalactosyldiacylglycerol (1-(9Z,12Z)-octadecadienoyl,2-hexadecanoyl, 18:2(9Z,12Z)/16:0) [chloroplast] + 0.00030041 Digalactosyldiacylglycerol (1-(9Z,12Z)-octadecadienoyl,2-(7Z)-hexadecenoyl, 18:2(9Z,12Z)/16:1(7Z)) [chloroplast] + 0.00030041 Digalactosyldiacylglycerol (1-(9Z,12Z)-octadecadienoyl,2-(9Z)-hexadecenoyl, 18:2(9Z,12Z)/16:1(9Z)) [chloroplast] + 0.000535244 Digalactosyldiacylglycerol (1-(9Z,12Z)-octadecadienoyl,2-(7Z,10Z)-hexadecadienoyl, 18:2(9Z,12Z)/16:2(7Z,10Z)) [chloroplast] + 0.000268213 Digalactosyldiacylglycerol (1-(9Z,12Z)-octadecadienoyl,2-(4Z,7Z,10Z)-hexadecatrienoyl, 18:2(9Z,12Z)/16:3(4Z,7Z,10Z)) [chloroplast] + 0.000268213 Digalactosyldiacylglycerol (1-(9Z,12Z)-octadecadienoyl,2-(7Z,10Z,13Z)-hexadecatrienoyl, 18:2(9Z,12Z)/16:3(7Z,10Z,13Z)) [chloroplast] + 0.00240328 Digalactosyldiacylglycerol (1-(9Z,12Z,15Z)-octadecatrienoyl,2-hexadecanoyl, 18:3(9Z,12Z,15Z)/16:0) [chloroplast] + 0.000536431 Digalactosyldiacylglycerol (1-(9Z,12Z,15Z)-octadecatrienoyl,2-(7Z,10Z)-hexadecadienoyl, 18:3(9Z,12Z,15Z)/16:2(7Z,10Z)) [chloroplast] + 0.000739223 Digalactosyldiacylglycerol (1-(9Z,12Z,15Z)-octadecatrienoyl,2-(4Z,7Z,10Z)-hexadecatrienoyl, 18:3(9Z,12Z,15Z)/16:3(4Z,7Z,10Z)) [chloroplast] + 0.000739223 Digalactosyldiacylglycerol (1-(9Z,12Z,15Z)-octadecatrienoyl,2-(7Z,10Z,13Z)-hexadecatrienoyl, 18:3(9Z,12Z,15Z)/16:3(7Z,10Z,13Z)) [chloroplast] + 0.000269407 Digalactosyldiacylglycerol (1-(9Z,12Z,15Z)-octadecatrienoyl,2-(4Z,7Z,10Z,13Z)-hexadecatetraenoyl, 18:3(9Z,12Z,15Z)/16:4(4Z,7Z,10Z,13Z)) [chloroplast] + 0.00217662 dGTP [cytosol] + 7.6956e-05 diacylglyceryl-N,N,N-trimethylhomoserine (16:0/18:1(11Z)) [cytosol] + 7.6956e-05 diacylglyceryl-N,N,N-trimethylhomoserine (16:0/18:1(9Z)) [cytosol] + 0.00111119 diacylglyceryl-N,N,N-trimethylhomoserine (16:0/18:2(9Z,12Z)) [cytosol] + 0.00389987 diacylglyceryl-N,N,N-trimethylhomoserine (16:0/18:3(5Z,9Z,12Z)) [cytosol] + 0.00209495 diacylglyceryl-N,N,N-trimethylhomoserine (16:0/18:4(5Z,9Z,12Z,15Z)) [cytosol] + 7.43346e-05 diacylglyceryl-N,N,N-trimethylhomoserine (18:1(11Z)/18:1(11Z)) [cytosol] + 7.43346e-05 diacylglyceryl-N,N,N-trimethylhomoserine (18:1(11Z)/18:1(9Z)) [cytosol] + 0.000201233 diacylglyceryl-N,N,N-trimethylhomoserine (18:1(11Z)/18:2(9Z,12Z)) [cytosol] + 0.000403535 diacylglyceryl-N,N,N-trimethylhomoserine (18:1(11Z)/18:3(5Z,9Z,12Z)) [cytosol] + 0.000269737 diacylglyceryl-N,N,N-trimethylhomoserine (18:1(11Z)/18:4(5Z,9Z,12Z,15Z)) [cytosol] + 7.43346e-05 diacylglyceryl-N,N,N-trimethylhomoserine (18:1(9Z)/18:1(11Z)) [cytosol] + 7.43346e-05 diacylglyceryl-N,N,N-trimethylhomoserine (18:1(9Z)/18:1(9Z)) [cytosol] + 0.000201233 diacylglyceryl-N,N,N-trimethylhomoserine (18:1(9Z)/18:2(9Z,12Z)) [cytosol] + 0.000403535 diacylglyceryl-N,N,N-trimethylhomoserine (18:1(9Z)/18:3(5Z,9Z,12Z)) [cytosol] + 0.000269737 diacylglyceryl-N,N,N-trimethylhomoserine (18:1(9Z)/18:4(5Z,9Z,12Z,15Z)) [cytosol] + 7.45306e-05 diacylglyceryl-N,N,N-trimethylhomoserine (18:2(9Z,12Z)/18:1(11Z)) [cytosol] + 7.45306e-05 diacylglyceryl-N,N,N-trimethylhomoserine (18:2(9Z,12Z)/18:1(9Z)) [cytosol] + 0.00040353 diacylglyceryl-N,N,N-trimethylhomoserine (18:2(9Z,12Z)/18:2(9Z,12Z)) [cytosol] + 0.00161842 diacylglyceryl-N,N,N-trimethylhomoserine (18:2(9Z,12Z)/18:3(5Z,9Z,12Z)) [cytosol] + 7.5126e-05 diacylglyceryl-N,N,N-trimethylhomoserine (18:2(9Z,12Z)/18:4(5Z,9Z,12Z,15Z)) [cytosol] + 0.000336279 diacylglyceryl-N,N,N-trimethylhomoserine (18:3(9Z,12Z,15Z)/18:1(11Z)) [cytosol] + 0.000336279 diacylglyceryl-N,N,N-trimethylhomoserine (18:3(9Z,12Z,15Z)/18:1(9Z)) [cytosol] + 0.00108183 diacylglyceryl-N,N,N-trimethylhomoserine (18:3(9Z,12Z,15Z)/18:3(5Z,9Z,12Z)) [cytosol] + 0.000406767 diacylglyceryl-N,N,N-trimethylhomoserine (18:3(9Z,12Z,15Z)/18:4(5Z,9Z,12Z,15Z)) [cytosol] + 0.00122093 dTTP [cytosol] + 0.000223 Flavin adenine dinucleotide oxidized [cytosol] + 0.348498 D-Galactose [cytosol] + 0.256745 L-Glutaminyl-tRNA(Gln) [cytosol] + 0.256745 L-Glutamyl-tRNA(Glu) [cytosol] + 0.0120835 Glycerol [cytosol] + 0.325721 Glycyl-tRNA(Gly) [cytosol] + 5.9e-05 Reduced glutathione [cytosol] + 0.0563447 GTP [cytosol] + 92.4 H2O [cytosol] + 0.00383201 L-Histidyl-tRNA(His) [cytosol] + 0.103464 L-Isoleucyl-tRNA(Ile) [cytosol] + 0.260577 L-Leucyl-tRNA(Leu) [cytosol] + 0.000655436 Loroxanthin [thylakoid Lumen] + 0.00126045 Lutein [thylakoid Lumen] + 0.0574802 L-Lysine-tRNA (Lys) [cytosol] + 0.164181 D-Mannose [cytosol] + 0.00766403 L-Methionyl-tRNA (Met) [cytosol] + 0.000200493 Monogalactosyldiacylglycerol (1-(9Z,12Z)-octadecadienoyl,2-hexadecanoyl, 18:2(9Z,12Z)/16:0) [chloroplast] + 0.00020103 Monogalactosyldiacylglycerol (1-(9Z,12Z)-octadecadienoyl,2-(7Z)-hexadecenoyl, 18:2(9Z,12Z)/16:1(7Z)) [chloroplast] + 0.00020103 Monogalactosyldiacylglycerol (1-(9Z,12Z)-octadecadienoyl,2-(9Z)-hexadecenoyl, 18:2(9Z,12Z)/16:1(9Z)) [chloroplast] + 0.000403142 Monogalactosyldiacylglycerol (1-(9Z,12Z)-octadecadienoyl,2-(7Z,10Z)-hexadecadienoyl, 18:2(9Z,12Z)/16:2(7Z,10Z)) [chloroplast] + 0.000404224 Monogalactosyldiacylglycerol (1-(9Z,12Z)-octadecadienoyl,2-(4Z,7Z,10Z)-hexadecatrienoyl, 18:2(9Z,12Z)/16:3(4Z,7Z,10Z)) [chloroplast] + 0.000404224 Monogalactosyldiacylglycerol (1-(9Z,12Z)-octadecadienoyl,2-(7Z,10Z,13Z)-hexadecatrienoyl, 18:2(9Z,12Z)/16:3(7Z,10Z,13Z)) [chloroplast] + 0.00324254 Monogalactosyldiacylglycerol (1-(9Z,12Z)-octadecadienoyl,2-(4Z,7Z,10Z,13Z)-hexadecatetraenoyl, 18:2(9Z,12Z)/16:4(4Z,7Z,10Z,13Z)) [chloroplast] + 0.00020103 Monogalactosyldiacylglycerol (1-(9Z,12Z,15Z)-octadecatrienoyl,2-hexadecanoyl, 18:3(9Z,12Z,15Z)/16:0) [chloroplast] + 0.00040423 Monogalactosyldiacylglycerol (1-(9Z,12Z,15Z)-octadecatrienoyl,2-(7Z,10Z)-hexadecadienoyl, 18:3(9Z,12Z,15Z)/16:2(7Z,10Z)) [chloroplast] + 0.00324254 Monogalactosyldiacylglycerol (1-(9Z,12Z,15Z)-octadecatrienoyl,2-(4Z,7Z,10Z)-hexadecatrienoyl, 18:3(9Z,12Z,15Z)/16:3(4Z,7Z,10Z)) [chloroplast] + 0.00324254 Monogalactosyldiacylglycerol (1-(9Z,12Z,15Z)-octadecatrienoyl,2-(7Z,10Z,13Z)-hexadecatrienoyl, 18:3(9Z,12Z,15Z)/16:3(7Z,10Z,13Z)) [chloroplast] + 0.0284491 Monogalactosyldiacylglycerol (1-(9Z,12Z,15Z)-octadecatrienoyl,2-(4Z,7Z,10Z,13Z)-hexadecatetraenoyl, 18:3(9Z,12Z,15Z)/16:4(4Z,7Z,10Z,13Z)) [chloroplast] + 0.001787 Nicotinamide adenine dinucleotide [cytosol] + 4.5e-05 Nicotinamide adenine dinucleotide - reduced [cytosol] + 0.000112 Nicotinamide adenine dinucleotide phosphate [cytosol] + 0.000335 Nicotinamide adenine dinucleotide phosphate - reduced [cytosol] + 0.0005546 Neoxanthin [thylakoid Lumen] + 0.00191944 1-Phosphatidyl-D-myo-inositol (1-(11Z)-octadecenoyl,2-hexadecanoyl, 18:1(11Z)/16:0) [cytosol] + 0.000258387 1-Phosphatidyl-D-myo-inositol (1-(9Z)-octadecenoyl,2-hexadecanoyl, 18:1(9Z)/16:0) [cytosol] + 0.00234571 phosphatidylethanolamine (18:0/18:3(5Z,9Z,12Z)) [cytosol] + 0.000653357 phosphatidylethanolamine (18:0/18:4(5Z,9Z,12Z,15Z)) [cytosol] + 0.00310733 phosphatidylethanolamine (18:1(11Z)/18:3(5Z,9Z,12Z)) [cytosol] + 0.000127175 phosphatidylethanolamine (18:1(11Z)/18:4(5Z,9Z,12Z,15Z)) [cytosol] + 9.41615e-05 phosphatidylethanolamine (18:1(9Z)/18:3(5Z,9Z,12Z)) [cytosol] + 3.85379e-06 phosphatidylethanolamine (18:1(9Z)/18:4(5Z,9Z,12Z,15Z)) [cytosol] + 0.000196544 phosphatidylethanolamine (18:2(9Z,12Z)/18:3(5Z,9Z,12Z)) [cytosol] + 0.000611114 Phosphatidylglycerol (1-(11Z)-octadecenoyl,2-hexadecanoyl, 18:1(11Z)/16:0) [chloroplast] + 0.000449362 Phosphatidylglycerol (1-(11Z)-octadecenoyl,2-(3E)-hexadecenoyl, 18:1(11Z)/16:1(3E)) [chloroplast] + 0.000611114 Phosphatidylglycerol (1-(9Z)-octadecenoyl,2-hexadecanoyl, 18:1(9Z)/16:0) [chloroplast] + 0.000449362 Phosphatidylglycerol (1-(9Z)-octadecenoyl,2-(3E)-hexadecenoyl, 18:1(9Z)/16:1(3E)) [chloroplast] + 0.00073531 Phosphatidylglycerol (1-(9Z,12Z)-octadecadienoyl,2-hexadecanoyl, 18:2(9Z,12Z)/16:0) [chloroplast] + 0.00335883 Phosphatidylglycerol (1-(9Z,12Z)-octadecadienoyl,2-(3E)-hexadecenoyl, 18:2(9Z,12Z)/16:1(3E)) [chloroplast] + 0.000737304 Phosphatidylglycerol (1-(9Z,12Z,15Z)-octadecatrienoyl,2-hexadecanoyl, 18:3(9Z,12Z,15Z)/16:0) [chloroplast] + 0.00123218 Phosphatidylglycerol (1-(9Z,12Z,15Z)-octadecatrienoyl,2-(3E)-hexadecenoyl, 18:3(9Z,12Z,15Z)/16:1(3E)) [chloroplast] + 0.107296 L-Phenylalanyl-tRNA(Phe) [cytosol] + 0.030046 Propionate (n-C3:0) [cytosol] + 0.149448 L-Prolyl-tRNA(Pro) [cytosol] + 1.03784e-06 Rhodopsin [eyespot] + 0.0651442 L-Seryl-tRNA(Ser) [cytosol] + 0.00244536 Sulfoquinovosyldiacylglycerol (dihexadecanoyl, n-C16:0) [chloroplast] + 0.000483215 Sulfoquinovosyldiacylglycerol (1-(11Z)-octadecenoyl,2-hexadecanoyl, 18:1(11Z)/16:0) [chloroplast] + 0.000483215 Sulfoquinovosyldiacylglycerol (1-(9Z)-octadecenoyl,2-hexadecanoyl, 18:1(9Z)/16:0) [chloroplast] + 0.000726603 Sulfoquinovosyldiacylglycerol (1-(9Z,12Z)-octadecadienoyl,2-hexadecanoyl, 18:2(9Z,12Z)/16:0) [chloroplast] + 0.000776961 Sulfoquinovosyldiacylglycerol (1-(9Z,12Z,15Z)-octadecatrienoyl,2-hexadecanoyl, 18:3(9Z,12Z,15Z)/16:0) [chloroplast] + 0.00320396 starch n=300 repeat units (80 repeat units amylose, 220 repeat units amylopectin, corresponds to maize starch) [chloroplast] + 0.00132863 Triacylglycerol (16:0/18:1(11Z)/16:0) [cytosol] + 0.00128536 Triacylglycerol (16:0/18:1(11Z)/18:0) [cytosol] + 0.00128838 Triacylglycerol (16:0/18:1(11Z)/18:1(11Z)) [cytosol] + 0.00128838 Triacylglycerol (16:0/18:1(11Z)/18:1(9Z)) [cytosol] + 0.00129445 Triacylglycerol (16:0/18:1(11Z)/18:3(5Z,9Z,12Z)) [cytosol] + 0.0012975 Triacylglycerol (16:0/18:1(11Z)/18:4(5Z,9Z,12Z,15Z)) [cytosol] + 0.00132863 Triacylglycerol (16:0/18:1(9Z)/16:0) [cytosol] + 0.00128536 Triacylglycerol (16:0/18:1(9Z)/18:0) [cytosol] + 0.00128838 Triacylglycerol (16:0/18:1(9Z)/18:1(11Z)) [cytosol] + 0.00128838 Triacylglycerol (16:0/18:1(9Z)/18:1(9Z)) [cytosol] + 0.00129445 Triacylglycerol (16:0/18:1(9Z)/18:3(5Z,9Z,12Z)) [cytosol] + 0.0012975 Triacylglycerol (16:0/18:1(9Z)/18:4(5Z,9Z,12Z,15Z)) [cytosol] + 0.00128536 Triacylglycerol (18:0/18:1(9Z)/16:0) [cytosol] + 0.00124483 Triacylglycerol (18:0/18:1(9Z)/18:0) [cytosol] + 0.00124766 Triacylglycerol (18:0/18:1(9Z)/18:1(11Z)) [cytosol] + 0.00124766 Triacylglycerol (18:0/18:1(9Z)/18:1(9Z)) [cytosol] + 0.00125335 Triacylglycerol (18:0/18:1(9Z)/18:3(5Z,9Z,12Z)) [cytosol] + 0.00125621 Triacylglycerol (18:0/18:1(9Z)/18:4(5Z,9Z,12Z,15Z)) [cytosol] + 0.00128838 Triacylglycerol (18:1(11Z)/18:1(11Z)/16:0) [cytosol] + 0.00124766 Triacylglycerol (18:1(11Z)/18:1(11Z)/18:0) [cytosol] + 0.00125051 Triacylglycerol (18:1(11Z)/18:1(11Z)/18:1(11Z)) [cytosol] + 0.00125051 Triacylglycerol (18:1(11Z)/18:1(11Z)/18:1(9Z)) [cytosol] + 0.00125622 Triacylglycerol (18:1(11Z)/18:1(11Z)/18:3(5Z,9Z,12Z)) [cytosol] + 0.0012591 Triacylglycerol (18:1(11Z)/18:1(11Z)/18:4(5Z,9Z,12Z,15Z)) [cytosol] + 0.00128838 Triacylglycerol (18:1(11Z)/18:1(9Z)/16:0) [cytosol] + 0.00124766 Triacylglycerol (18:1(11Z)/18:1(9Z)/18:0) [cytosol] + 0.00125051 Triacylglycerol (18:1(11Z)/18:1(9Z)/18:1(11Z)) [cytosol] + 0.00125051 Triacylglycerol (18:1(11Z)/18:1(9Z)/18:1(9Z)) [cytosol] + 0.00125622 Triacylglycerol (18:1(11Z)/18:1(9Z)/18:3(5Z,9Z,12Z)) [cytosol] + 0.0012591 Triacylglycerol (18:1(11Z)/18:1(9Z)/18:4(5Z,9Z,12Z,15Z)) [cytosol] + 0.00128838 Triacylglycerol (18:1(9Z)/18:1(11Z)/16:0) [cytosol] + 0.00124766 Triacylglycerol (18:1(9Z)/18:1(11Z)/18:0) [cytosol] + 0.00125051 Triacylglycerol (18:1(9Z)/18:1(11Z)/18:1(11Z)) [cytosol] + 0.00125051 Triacylglycerol (18:1(9Z)/18:1(11Z)/18:1(9Z)) [cytosol] + 0.00125622 Triacylglycerol (18:1(9Z)/18:1(11Z)/18:3(5Z,9Z,12Z)) [cytosol] + 0.0012591 Triacylglycerol (18:1(9Z)/18:1(11Z)/18:4(5Z,9Z,12Z,15Z)) [cytosol] + 0.00128838 Triacylglycerol (18:1(9Z)/18:1(9Z)/16:0) [cytosol] + 0.00124766 Triacylglycerol (18:1(9Z)/18:1(9Z)/18:0) [cytosol] + 0.00125051 Triacylglycerol (18:1(9Z)/18:1(9Z)/18:1(11Z)) [cytosol] + 0.00125051 Triacylglycerol (18:1(9Z)/18:1(9Z)/18:1(9Z)) [cytosol] + 0.00125622 Triacylglycerol (18:1(9Z)/18:1(9Z)/18:3(5Z,9Z,12Z)) [cytosol] + 0.0012591 Triacylglycerol (18:1(9Z)/18:1(9Z)/18:4(5Z,9Z,12Z,15Z)) [cytosol] + 0.000223 Thiamine monophosphate [cytosol] + 0.260577 L-Threonyl-tRNA(Thr) [cytosol] + 0.00383201 L-Tryptophanyl-tRNA(Trp) [cytosol] + 0.00383201 L-Tyrosyl-tRNA(Tyr) [cytosol] + 0.0316053 UTP [cytosol] + 0.187769 L-Valyl-tRNA(Val) [cytosol] + 0.000352927 Violaxanthin [thylakoid Lumen] + 0.000302509 Zeaxanthin [thylakoid Lumen] → 92.4 ADP [cytosol] + 92.4 H+ [cytosol] + 92.4 Phosphate [cytosol] + 0.866035 tRNA(Ala) [cytosol] + 0.47517 tRNA(Arg) [cytosol] + 0.214593 tRNA(Asn) [cytosol] + 0.214593 tRNA(Asp) [cytosol] + 0.00766403 tRNA(Cys) [cytosol] + 0.256745 tRNA(Gln) [cytosol] + 0.256745 tRNA(Glu) [cytosol] + 0.325721 tRNA(Gly) [cytosol] + 0.00383201 tRNA(His) [cytosol] + 0.103464 tRNA(Ile) [cytosol] + 0.260577 tRNA(Leu) [cytosol] + 0.0574802 tRNA(Lys) [cytosol] + 0.00766403 tRNA(Met) [cytosol] + 0.107296 tRNA(Phe) [cytosol] + 0.149448 tRNA(Pro) [cytosol] + 0.0651442 tRNA(Ser) [cytosol] + 0.260577 tRNA(Thr) [cytosol] + 0.00383201 tRNA(Trp) [cytosol] + 0.00383201 tRNA(Tyr) [cytosol] + 0.187769 tRNA(Val) [cytosol]. Biomass (photoautotrophic) updated, no gene assigned.